AGORA2 Campylobacter jejuni subsp jejuni 51037: Methane metabolism
Organism: Campylobacter jejuni subsp jejuni 51037
3 reactions and 2 genes.

- alpha,beta-Dihydroxyethyl-ThDP + formaldehyde <-> glycerone + proton + Thiamine diphosphate in the cytosol. alpha,beta-Dihydroxyethyl-TPP:formaldehyde glycolaldehydetransferase, encoded by WP_002859427.1.
- formaldehyde + D-xylulose 5-phosphate(2-) <-> glycerone + Glyceraldehyde 3-phosphate in the cytosol. D-Xylulose-5-phosphate:formaldehyde glycolaldehydetransferase, encoded by WP_002859427.1.
- 5,10-Methylenetetrahydromethanopterin + Nicotinamide adenine dinucleotide phosphate <-> 5,10-Methenyl-5,6,7,8-tetrahydromethanopterin + Nicotinamide adenine dinucleotide phosphate - reduced in the cytosol. 5,10-Methylenetetrahydromethanopterin: NADP+ Oxidoreductase, encoded by WP_002886260.1.

Genes: WP_002859427.1, WP_002886260.1